Organism: Homo sapiens
Category: Metabolic

Summary:
A triglyceride (TG, triacylglycerol, TAG, or triacylglyceride) is an ester derived from glycerol and three fatty acids. Triglycerides are the main constituents of body fat in humans and other animals, as well as vegetable fat. They are also present in the blood to enable the bidirectional transference of adipose fat and blood glucose from the liver, and are a major component of human skin oils. (Wikipedia) De novo biosynthesis of triglycerides is also known as the phosphatidic acid pathway, and it is mainly associated with the liver and adipose tissue. All membrane-localized enzymes are coloured dark green in the image. First, dihydroxyacetone phosphate (or glycerone phosphate) from glycolysis is used by the cytosolic enzyme glycerol-3-phosphate dehydrogenase [NAD(+)] to synthesize sn-glycerol 3-phosphate. Second, the mitochondrial outer membrane enzyme glycerol-3-phosphate acyltransferase esterifies an acyl-group to the sn-1 position of sn-glycerol 3-phosphate to form 1-acyl-sn-glycerol 3-phosphate (lysophosphatidic acid or LPA). The next three steps are localized to the endoplasmic reticulum membrane. The enzyme 1-acyl-sn-glycerol-3-phosphate acyltransferase converts LPA into phosphatidic acid (1,2-diacyl-sn-glycerol 3-phosphate) by esterifying an acyl-group to the sn-2 position of the glycerol backbone. Next, magnesium-dependent phosphatidate phosphatase catalyzes the conversion of phosphatidic acid into diacylglycerol. Last, the enzyme diacylglycerol O-acyltransferase synthesizes triacylglycerol from diacylglycerol and a fatty acyl-CoA.

Steps:
1. NADH + Dihydroxyacetone phosphate + Hydrogen Ion => NAD + Glycerol 3-phosphate; catalyst: Glycerol-3-phosphate dehydrogenase [NAD(+)], cytoplasmic (GPD1)
2. Isoheneicosanoyl-CoA + Glycerol 3-phosphate => Coenzyme A + LPA(i-21:0/0:0); catalyst: Glycerol-3-phosphate acyltransferase 1, mitochondrial (GPAM)
3. Isododecanoyl-CoA + LPA(i-21:0/0:0) => Coenzyme A + PA(i-21:0/i-12:0); catalyst: 1-acyl-sn-glycerol-3-phosphate acyltransferase alpha (AGPAT1)
4. Water + PA(i-21:0/i-12:0) => DG(i-21:0/i-12:0/0:0) + Phosphate; catalyst: Phosphatidate phosphatase LPIN1 (LPIN1)
5. DG(i-21:0/i-12:0/0:0) + Anteisopentacosanoyl-CoA => Coenzyme A + TG(i-21:0/i-12:0/a-25:0); catalyst: Diacylglycerol O-acyltransferase 1 (DGAT1)

Linked pathways:
Glycolysis via Dihydroxyacetone phosphate

Proteins:
Glycerol-3-phosphate acyltransferase 1, mitochondrial (GPAM, Q9HCL2); Glycerol-3-phosphate dehydrogenase [NAD(+)], cytoplasmic (GPD1, P21695); 1-acyl-sn-glycerol-3-phosphate acyltransferase alpha (AGPAT1, Q99943); Diacylglycerol O-acyltransferase 1 (DGAT1, O75907); Phosphatidate phosphatase LPIN1 (LPIN1, Q14693)

Metabolites:
Anteisopentacosanoyl-CoA; Coenzyme A; DG(i-21:0/i-12:0/0:0); Dihydroxyacetone phosphate; Glycerol 3-phosphate; Hydrogen Ion; Isododecanoyl-CoA; Isoheneicosanoyl-CoA; LPA(i-21:0/0:0); NAD; NADH; PA(i-21:0/i-12:0); Phosphate; TG(i-21:0/i-12:0/a-25:0); Water

References:
PMID 18238778, PMID 21873652, PMID 16214399, PMID 8944226, PMID 24549054, PMID 7772607, PMID 14702039, PMID 17974005

Pathway: De Novo Triacylglycerol Biosynthesis TG(i-21:0/i-12:0/a-25:0) (SMP0041247, PW042151)